One subsystem of Path2Models BMID000000142312, a genome-scale metabolic model of Chlamydia trachomatis L2b/CV204: 1 reaction and 1 gene.
The model assigns no subsystems; reactions are grouped by the KEGG pathway of their KEGG reaction, so a group may be only a fragment of its pathway. Arrows are two-way because the pipeline did not curate directions.

1. L-Phenylalanine:2-oxoglutarate aminotransferase, EC 2.6.1.1, 2.6.1.24, 2.6.1.42, 2.6.1.5, 2.6.1.57, 2.6.1.58, 2.6.1.60, 2.6.1.7, 2.6.1.9
   2-oxoglutarate + L-phenylalanine ⇌ keto-phenylpyruvate + L-glutamate  (intracellular)
   Genes: MetaCyc_GJU4_672_MONOMER

Subsystem: Phenylalanine metabolism